One subsystem of AGORA2 Citrobacter sp L17, a genome-scale metabolic model of Citrobacter sp L17, version 2.01: 420 reactions (part 2 of 2).

209. Glycerol diffusion extracellular to periplasm
   Glycerol [extracellular space] ⇌ Glycerol [periplasm]

210. Glycerol Transport via Channel, periplasmatic
   Glycerol [cytosol] ⇌ Glycerol [periplasm]

211. Glycyl-L-glutamine diffusion extracellular to periplasm
   Glycyl-L-glutamine [extracellular space] ⇌ Glycyl-L-glutamine [periplasm]

212. Glycyl-L-glutamine transport via ABC system, periplasmatic
   ATP [cytosol] + Glycyl-L-glutamine [periplasm] + H2O [cytosol] → ADP [cytosol] + Glycyl-L-glutamine [cytosol] + H+ [cytosol] + phosphate [cytosol]

213. Glycyl-L-glutamate diffusion extracellular to periplasm
   Glycyl-L-glutamate [extracellular space] ⇌ Glycyl-L-glutamate [periplasm]

214. Glycyl-L-glutamate transport via ABC system, periplasmatic
   ATP [cytosol] + Glycyl-L-glutamate [periplasm] + H2O [cytosol] → ADP [cytosol] + Glycyl-L-glutamate [cytosol] + H+ [cytosol] + phosphate [cytosol]

215. Glycylleucine diffusion extracellular to periplasm
   Glycylleucine [extracellular space] ⇌ Glycylleucine [periplasm]

216. Transport of Glycylleucine by the Apical Pept1 Amino Acid Transporters, periplasmatic
   Glycylleucine [periplasm] + H+ [periplasm] → Glycylleucine [cytosol] + H+ [cytosol]

217. Glycyl-L-methionine diffusion extracellular to periplasm
   Glycyl-L-methionine [extracellular space] ⇌ Glycyl-L-methionine [periplasm]

218. Glycyl-L-methionine transport via ABC system, periplasmatic
   ATP [cytosol] + Glycyl-L-methionine [periplasm] + H2O [cytosol] → ADP [cytosol] + Glycyl-L-methionine [cytosol] + H+ [cytosol] + phosphate [cytosol]

219. Glycylphenylalanine diffusion extracellular to periplasm
   Glycylphenylalanine [extracellular space] ⇌ Glycylphenylalanine [periplasm]

220. Glycyl-L-phenylalanine transport via ABC system, periplasmatic
   ATP [cytosol] + Glycylphenylalanine [periplasm] + H2O [cytosol] → ADP [cytosol] + Glycylphenylalanine [cytosol] + H+ [cytosol] + phosphate [cytosol]

221. Glycylproline diffusion extracellular to periplasm
   Glycylproline [extracellular space] ⇌ Glycylproline [periplasm]

222. Glycyl-L-proline transport via ABC system, periplasmatic
   ATP [cytosol] + Glycylproline [periplasm] + H2O [cytosol] → ADP [cytosol] + Glycylproline [cytosol] + H+ [cytosol] + phosphate [cytosol]

223. Glycyl-L-tyrosine diffusion extracellular to periplasm
   Glycyl-L-tyrosine [extracellular space] ⇌ Glycyl-L-tyrosine [periplasm]

224. Glycyl-L-tyrosine transport via ABC system, periplasmatic
   ATP [cytosol] + Glycyl-L-tyrosine [periplasm] + H2O [cytosol] → ADP [cytosol] + Glycyl-L-tyrosine [cytosol] + H+ [cytosol] + phosphate [cytosol]

225. Glycine diffusion extracellular to periplasm
   Glycine [extracellular space] ⇌ Glycine [periplasm]

226. Glycine Reversible Transport via Proton Symport, periplasmatic
   Glycine [periplasm] + H+ [periplasm] ⇌ Glycine [cytosol] + H+ [cytosol]

227. Guanosine diffusion extracellular to periplasm
   Guanosine [extracellular space] ⇌ Guanosine [periplasm]

228. Guanosine Transport in via Proton Symport Reversible, periplasmatic
   Guanosine [periplasm] + H+ [periplasm] ⇌ Guanosine [cytosol] + H+ [cytosol]

229. Water diffusion extracellular to periplasm
   H2O [extracellular space] ⇌ H2O [periplasm]

230. H2O Transport via Diffusion, periplasmatic
   H2O [periplasm] ⇌ H2O [cytosol]

231. Hexadecanoate (n-C16:0) diffusion extracellular to periplasm
   Hexadecanoate (n-C16:0) [extracellular space] ⇌ Hexadecanoate (n-C16:0) [periplasm]

232. Hexadecanoate transport via proton symport, periplasmatic
   H+ [periplasm] + Hexadecanoate (n-C16:0) [periplasm] → H+ [cytosol] + Hexadecanoate (n-C16:0) [cytosol]

233. hexanesulfonate diffusion extracellular to periplasm
   hexanesulfonate [extracellular space] ⇌ hexanesulfonate [periplasm]

234. hexanesulfonate transport via ABC system, periplasmatic
   ATP [cytosol] + H2O [cytosol] + hexanesulfonate [periplasm] → ADP [cytosol] + H+ [cytosol] + hexanesulfonate [cytosol] + phosphate [cytosol]

235. Mercury (Hg+2) ABC transporter, periplasmatic
   ATP [cytosol] + H2O [cytosol] + Hg2+ [cytosol] → ADP [cytosol] + H+ [cytosol] + Hg2+ [periplasm] + phosphate [cytosol]

236. Hg2+ diffusion extracellular to periplasm
   Hg2+ [extracellular space] ⇌ Hg2+ [periplasm]

237. L-histidine diffusion extracellular to periplasm
   L-histidine [extracellular space] ⇌ L-histidine [periplasm]

238. L-histidine transport via ABC system, periplasmatic, EC 3.6.3.21
   ATP [cytosol] + H2O [cytosol] + L-histidine [periplasm] → ADP [cytosol] + H+ [cytosol] + L-histidine [cytosol] + phosphate [cytosol]

239. Hypoxanthine diffusion extracellular to periplasm
   Hypoxanthine [extracellular space] ⇌ Hypoxanthine [periplasm]

240. Hypoxanthine transport irreversible, periplasmatic
   Hypoxanthine [periplasm] → Hypoxanthine [cytosol]

241. proton diffusion extracellular to periplasm
   H+ [extracellular space] ⇌ H+ [periplasm]

242. L-isoleucine diffusion extracellular to periplasm
   L-isoleucine [extracellular space] ⇌ L-isoleucine [periplasm]

243. L-isoleucine transport via ABC system, periplasmatic
   ATP [cytosol] + H2O [cytosol] + L-isoleucine [periplasm] → ADP [cytosol] + H+ [cytosol] + L-isoleucine [cytosol] + phosphate [cytosol]

244. L-isoleucine reversible transport via proton symport, periplasmatic
   H+ [periplasm] + L-isoleucine [periplasm] ⇌ H+ [cytosol] + L-isoleucine [cytosol]

245. Indole diffusion extracellular to periplasm
   Indole [extracellular space] ⇌ Indole [periplasm]

246. Indole transport via proton symport, reversible, periplasmatic
   H+ [periplasm] + Indole [periplasm] ⇌ H+ [cytosol] + Indole [cytosol]

247. Inosine diffusion extracellular to periplasm
   Inosine [extracellular space] ⇌ Inosine [periplasm]

248. Inosine Transport in via Proton Symport, Reversible, periplasmatic
   H+ [periplasm] + Inosine [periplasm] ⇌ H+ [cytosol] + Inosine [cytosol]

249. Isethionic acid diffusion extracellular to periplasm
   Isethionic acid [extracellular space] ⇌ Isethionic acid [periplasm]

250. isethionate transport via ABC system, periplasmatic
   ATP [cytosol] + H2O [cytosol] + Isethionic acid [periplasm] → ADP [cytosol] + H+ [cytosol] + Isethionic acid [cytosol] + phosphate [cytosol]

251. Isoniazid diffusion extracellular to periplasm
   Isoniazid [extracellular space] ⇌ Isoniazid [periplasm]

252. Isoniazid permease, periplasmatic
   Isoniazid [periplasm] ⇌ Isoniazid [cytosol]

253. potassium diffusion extracellular to periplasm
   potassium [extracellular space] ⇌ potassium [periplasm]

254. potassium transport via uniport reversible (facilitated diffusion), periplasmatic
   potassium [periplasm] ⇌ potassium [cytosol]

255. potassium proton antiporter irreversible, periplasmatic
   H+ [periplasm] + potassium [cytosol] → H+ [cytosol] + potassium [periplasm]

256. Lactulose diffusion extracellular to periplasm
   Lactulose [extracellular space] ⇌ Lactulose [periplasm]

257. Lactulose transport via proton symport, periplasmatic
   H+ [periplasm] + Lactulose [periplasm] ⇌ H+ [cytosol] + Lactulose [cytosol]

258. D-lactate diffusion extracellular to periplasm
   D-lactate [extracellular space] ⇌ D-lactate [periplasm]

259. D-Lactate Transport via Proton Symport, periplasmatic
   H+ [periplasm] + D-lactate [periplasm] ⇌ H+ [cytosol] + D-lactate [cytosol]

260. L-lactate diffusion extracellular to periplasm
   L-lactate [extracellular space] ⇌ L-lactate [periplasm]

261. L-Lactate Reversible Transport via Proton Symport, periplasmatic
   H+ [periplasm] + L-lactate [periplasm] ⇌ H+ [cytosol] + L-lactate [cytosol]

262. Lactose diffusion extracellular to periplasm
   Lactose [extracellular space] ⇌ Lactose [periplasm]

263. Lactose transport via proton symport, periplasmatic
   H+ [periplasm] + Lactose [periplasm] ⇌ H+ [cytosol] + Lactose [cytosol]

264. L-cysteate(1-) diffusion extracellular to periplasm
   L-cysteate(1-) [extracellular space] ⇌ L-cysteate(1-) [periplasm]

265. L-cysteate transport via ABC system, periplasmatic
   L-cysteate(1-) [periplasm] + ATP [cytosol] + H2O [cytosol] → L-cysteate(1-) [cytosol] + ADP [cytosol] + H+ [cytosol] + phosphate [cytosol]

266. L-leucine diffusion extracellular to periplasm
   L-leucine [extracellular space] ⇌ L-leucine [periplasm]

267. L-leucine transport via ABC system, periplasmatic
   ATP [cytosol] + H2O [cytosol] + L-leucine [periplasm] → ADP [cytosol] + H+ [cytosol] + L-leucine [cytosol] + phosphate [cytosol]

268. L-leucine reversible transport via proton symport, periplasmatic
   H+ [periplasm] + L-leucine [periplasm] ⇌ H+ [cytosol] + L-leucine [cytosol]

269. L-lysine diffusion extracellular to periplasm
   L-lysine [extracellular space] ⇌ L-lysine [periplasm]

270. L-lysine transport via ABC system, periplasmatic, EC 3.6.3.21
   ATP [cytosol] + H2O [cytosol] + L-lysine [periplasm] → ADP [cytosol] + H+ [cytosol] + L-lysine [cytosol] + phosphate [cytosol]

271. L-lysine reversible transport via proton symport, periplasmatic
   H+ [periplasm] + L-lysine [periplasm] ⇌ H+ [cytosol] + L-lysine [cytosol]

272. L-lysine transport out via proton antiport (cytoplasm to extracellular), periplasmatic
   H+ [periplasm] + L-lysine [cytosol] → H+ [cytosol] + L-lysine [periplasm]

273. Maltohexaose diffusion extracellular to periplasm
   Maltohexaose [extracellular space] ⇌ Maltohexaose [periplasm]

274. maltohexaose transport via ABC system, periplasmatic
   ATP [cytosol] + H2O [cytosol] + Maltohexaose [periplasm] → ADP [cytosol] + H+ [cytosol] + Maltohexaose [cytosol] + phosphate [cytosol]

275. maltotriose diffusion extracellular to periplasm
   maltotriose [extracellular space] ⇌ maltotriose [periplasm]

276. Maltotriose transport via ABC system, periplasmatic, EC 3.6.3
   ATP [cytosol] + H2O [cytosol] + maltotriose [periplasm] → ADP [cytosol] + H+ [cytosol] + maltotriose [cytosol] + phosphate [cytosol]

277. Maltose diffusion extracellular to periplasm
   Maltose [extracellular space] ⇌ Maltose [periplasm]

278. maltose transport via ABC system, periplasmatic, EC 3.6.3.19
   ATP [cytosol] + H2O [cytosol] + Maltose [periplasm] → ADP [cytosol] + H+ [cytosol] + Maltose [cytosol] + phosphate [cytosol]

279. maltose transport via PEP:Pyr PTS, periplasmatic
   Maltose [periplasm] + Phosphoenolpyruvate [cytosol] → Maltose 6-phosphate [cytosol] + Pyruvate [cytosol]

280. (S)-malate(2-) diffusion extracellular to periplasm
   L-malate [extracellular space] ⇌ L-malate [periplasm]

281. na1[c]/malate symporter, periplasmatic
   L-malate [periplasm] + Sodium [periplasm] ⇌ L-malate [cytosol] + Sodium [cytosol]

282. L-malate reversible transport via proton symport, periplasmatic
   H+ [periplasm] + L-malate [periplasm] ⇌ H+ [cytosol] + L-malate [cytosol]

283. Malate transport via proton symport (2 H), periplasmatic
   2 H+ [periplasm] + L-malate [periplasm] → 2 H+ [cytosol] + L-malate [cytosol]

284. D-Mannose 6-phosphate diffusion extracellular to periplasm
   D-Mannose 6-phosphate [extracellular space] ⇌ D-Mannose 6-phosphate [periplasm]

285. Mannose-6-phosphate transport via phosphate antiport, periplasmatic
   D-Mannose 6-phosphate [periplasm] + 2 phosphate [cytosol] → D-Mannose 6-phosphate [cytosol] + 2 phosphate [periplasm]

286. mannotriose (beta-1,4) diffusion extracellular to periplasm
   mannotriose (beta-1,4) [extracellular space] ⇌ mannotriose (beta-1,4) [periplasm]

287. mannotriose transport via ABC transporter, periplasmatic
   ATP [cytosol] + H2O [cytosol] + mannotriose (beta-1,4) [periplasm] → ADP [cytosol] + H+ [cytosol] + mannotriose (beta-1,4) [cytosol] + phosphate [cytosol]

288. D-Mannose diffusion extracellular to periplasm
   D-Mannose [extracellular space] ⇌ D-Mannose [periplasm]

289. mannose transport via ABC transporter, periplasmatic
   ATP [cytosol] + H2O [cytosol] + D-Mannose [periplasm] → ADP [cytosol] + H+ [cytosol] + D-Mannose [cytosol] + phosphate [cytosol]

290. D-mannose transport via PEP:Pyr PTS, periplasmatic
   D-Mannose [periplasm] + Phosphoenolpyruvate [cytosol] → D-Mannose 6-phosphate [cytosol] + Pyruvate [cytosol]

291. Melibiose diffusion extracellular to periplasm
   Melibiose [extracellular space] ⇌ Melibiose [periplasm]

292. Melibiose transport in via symport, reversible, periplasmatic
   H+ [periplasm] + Melibiose [periplasm] ⇌ H+ [cytosol] + Melibiose [cytosol]

293. L-methionyl-L-alanine diffusion extracellular to periplasm
   L-methionyl-L-alanine [extracellular space] ⇌ L-methionyl-L-alanine [periplasm]

294. L-methionyl-L-alanine transport via ABC system, periplasmatic
   ATP [cytosol] + H2O [cytosol] + L-methionyl-L-alanine [periplasm] → ADP [cytosol] + H+ [cytosol] + L-methionyl-L-alanine [cytosol] + phosphate [cytosol]

295. L-methionine-R-sulfoxide diffusion extracellular to periplasm
   L-methionine-R-sulfoxide [extracellular space] ⇌ L-methionine-R-sulfoxide [periplasm]

296. L-methionine R-oxide transport via ABC system, periplasmatic
   ATP [cytosol] + H2O [cytosol] + L-methionine-R-sulfoxide [periplasm] → ADP [cytosol] + H+ [cytosol] + L-methionine-R-sulfoxide [cytosol] + phosphate [cytosol]

297. L-Methionine Sulfoxide diffusion extracellular to periplasm
   L-Methionine Sulfoxide [extracellular space] ⇌ L-Methionine Sulfoxide [periplasm]

298. L-methionine S-oxide transport via ABC system, periplasmatic
   ATP [cytosol] + H2O [cytosol] + L-Methionine Sulfoxide [periplasm] → ADP [cytosol] + H+ [cytosol] + L-Methionine Sulfoxide [cytosol] + phosphate [cytosol]

299. D-Methionine diffusion extracellular to periplasm
   D-Methionine [extracellular space] ⇌ D-Methionine [periplasm]

300. D-methionine transport via ABC system, periplasmatic
   ATP [cytosol] + H2O [cytosol] + D-Methionine [periplasm] → ADP [cytosol] + H+ [cytosol] + D-Methionine [cytosol] + phosphate [cytosol]

301. L-methionine diffusion extracellular to periplasm
   L-methionine [extracellular space] ⇌ L-methionine [periplasm]

302. L-methionine transport via ABC system, periplasmatic
   ATP [cytosol] + H2O [cytosol] + L-methionine [periplasm] → ADP [cytosol] + H+ [cytosol] + L-methionine [cytosol] + phosphate [cytosol]

303. magnesium diffusion extracellular to periplasm
   magnesium [extracellular space] ⇌ magnesium [periplasm]

304. magnesium transport via ABC system, periplasmatic
   ATP [cytosol] + H2O [cytosol] + magnesium [periplasm] → ADP [cytosol] + H+ [cytosol] + magnesium [cytosol] + phosphate [cytosol]

305. magnesium transport in/out via permease (no H+), periplasmatic
   magnesium [cytosol] ⇌ magnesium [periplasm]

306. Mn2+ diffusion extracellular to periplasm
   Mn2+ [extracellular space] ⇌ Mn2+ [periplasm]

307. manganese transport via ABC system, periplasmatic
   ATP [cytosol] + H2O [cytosol] + Mn2+ [periplasm] → ADP [cytosol] + H+ [cytosol] + Mn2+ [cytosol] + phosphate [cytosol]

308. manganese transport in via proton symport, periplasmatic
   H+ [periplasm] + Mn2+ [periplasm] → H+ [cytosol] + Mn2+ [cytosol]

309. D-Mannitol diffusion extracellular to periplasm
   D-Mannitol [extracellular space] ⇌ D-Mannitol [periplasm]

310. mannitol transport via PEP:Pyr PTS, periplasmatic
   D-Mannitol [periplasm] + Phosphoenolpyruvate [cytosol] → D-Mannitol 1-phosphate [cytosol] + Pyruvate [cytosol]

311. 3-(n-Morpholino)Propanesulfonic Acid diffusion extracellular to periplasm
   3-(n-Morpholino)Propanesulfonic Acid [extracellular space] ⇌ 3-(n-Morpholino)Propanesulfonic Acid [periplasm]

312. MOPS transport via ABC system, periplasmatic
   ATP [cytosol] + H2O [cytosol] + 3-(n-Morpholino)Propanesulfonic Acid [periplasm] → ADP [cytosol] + H+ [cytosol] + 3-(n-Morpholino)Propanesulfonic Acid [cytosol] + phosphate [cytosol]

313. Menaquinone 8 diffusion extracellular to periplasm
   Menaquinone 8 [extracellular space] ⇌ Menaquinone 8 [periplasm]

314. methanesulfonate diffusion extracellular to periplasm
   methanesulfonate [extracellular space] ⇌ methanesulfonate [periplasm]

315. methanesulfonate transport via ABC system (periplasm), periplasmatic
   ATP [cytosol] + H2O [cytosol] + methanesulfonate [periplasm] → ADP [cytosol] + H+ [cytosol] + methanesulfonate [cytosol] + phosphate [cytosol]

316. Sodium diffusion extracellular to periplasm
   Sodium [extracellular space] ⇌ Sodium [periplasm]

317. Nicotinate diffusion extracellular to periplasm
   Nicotinate [extracellular space] ⇌ Nicotinate [periplasm]

318. sodium transport out via proton antiport, periplasmatic
   H+ [periplasm] + Sodium [cytosol] → H+ [cytosol] + Sodium [periplasm]

319. Nicotinamide diffusion extracellular to periplasm
   Nicotinamide [extracellular space] ⇌ Nicotinamide [periplasm]

320. Nicotinamide transport via ABC system, periplasmatic
   ATP [cytosol] + H2O [cytosol] + Nicotinamide [periplasm] → ADP [cytosol] + H+ [cytosol] + Nicotinamide [cytosol] + phosphate [cytosol]

321. Nitrosochloramphenicol diffusion extracellular to periplasm
   Nitrosochloramphenicol [extracellular space] ⇌ Nitrosochloramphenicol [periplasm]

322. Transport of Ammonium ion, periplasmatic
   Ammonium [periplasm] ⇌ Ammonium [cytosol]

323. Ammonium diffusion extracellular to periplasm
   Ammonium [extracellular space] ⇌ Ammonium [periplasm]

324. nickel diffusion extracellular to periplasm
   nickel [extracellular space] ⇌ nickel [periplasm]

325. nickel transport via ABC system, periplasmatic
   ATP [cytosol] + H2O [cytosol] + nickel [periplasm] → ADP [cytosol] + H+ [cytosol] + nickel [cytosol] + phosphate [cytosol]

326. NMN diffusion extracellular to periplasm
   NMN [extracellular space] ⇌ NMN [periplasm]

327. NMN permease, periplasmatic
   NMN [periplasm] → NMN [cytosol]

328. Nitrazepam, Benzalin, Neozepam diffusion extracellular to periplasm
   Nitrazepam, Benzalin, Neozepam [extracellular space] ⇌ Nitrazepam, Benzalin, Neozepam [periplasm]

329. O2 transport in via diffusion, periplasmatic
   O2 [periplasm] → O2 [cytosol]

330. O2 diffusion extracellular to periplasm
   O2 [extracellular space] ⇌ O2 [periplasm]

331. octadecanoate (n-C18:0) diffusion extracellular to periplasm
   octadecanoate (n-C18:0) [extracellular space] ⇌ octadecanoate (n-C18:0) [periplasm]

332. Octadecanoate transport via proton symport, periplasmatic
   H+ [periplasm] + octadecanoate (n-C18:0) [periplasm] → H+ [cytosol] + octadecanoate (n-C18:0) [cytosol]

333. Lead diffusion extracellular to periplasm
   Lead [extracellular space] ⇌ Lead [periplasm]

334. Lead (Pb+2) ABC transporter, periplasmatic
   ATP [cytosol] + H2O [cytosol] + Lead [cytosol] → ADP [cytosol] + H+ [cytosol] + Lead [periplasm] + phosphate [cytosol]

335. Protoheme diffusion extracellular to periplasm
   Protoheme [extracellular space] ⇌ Protoheme [periplasm]

336. Heme transport via ABC system, periplasmatic
   ATP [cytosol] + H2O [cytosol] + Protoheme [periplasm] → ADP [cytosol] + H+ [cytosol] + Protoheme [cytosol] + phosphate [cytosol]

337. L-phenylalanine diffusion extracellular to periplasm
   L-phenylalanine [extracellular space] ⇌ L-phenylalanine [periplasm]

338. L-phenylalanine reversible transport via proton symport, periplasmatic
   H+ [periplasm] + L-phenylalanine [periplasm] ⇌ H+ [cytosol] + L-phenylalanine [cytosol]

339. phosphate transport via ABC system, periplasmatic
   ATP [cytosol] + H2O [cytosol] + phosphate [periplasm] → ADP [cytosol] + H+ [cytosol] + 2 phosphate [cytosol]

340. PIt6b irreversible, periplasmatic
   H+ [periplasm] + phosphate [periplasm] → H+ [cytosol] + phosphate [cytosol]

341. PIt7ir, periplasmatic
   3 Sodium [periplasm] + phosphate [periplasm] → 3 Sodium [cytosol] + phosphate [cytosol]

342. hydrogenphosphate diffusion extracellular to periplasm
   phosphate [extracellular space] ⇌ phosphate [periplasm]

343. (R)-Pantothenate diffusion extracellular to periplasm
   (R)-Pantothenate [extracellular space] ⇌ (R)-Pantothenate [periplasm]

344. Pantothenate sodium symporter, periplasmatic
   Sodium [periplasm] + (R)-Pantothenate [periplasm] → Sodium [cytosol] + (R)-Pantothenate [cytosol]

345. Diphosphate export via proton symport, periplasmatic
   H+ [cytosol] + Diphosphate [cytosol] → H+ [periplasm] + Diphosphate [periplasm]

346. Diphosphate diffusion extracellular to periplasm
   Diphosphate [extracellular space] ⇌ Diphosphate [periplasm]

347. Phenylpropanoate diffusion extracellular to periplasm
   Phenylpropanoate [extracellular space] ⇌ Phenylpropanoate [periplasm]

348. 3-phenylpropionate transport via proton symport, reversible, periplasmatic
   H+ [periplasm] + Phenylpropanoate [periplasm] ⇌ H+ [cytosol] + Phenylpropanoate [cytosol]

349. L-proline diffusion extracellular to periplasm
   L-proline [extracellular space] ⇌ L-proline [periplasm]

350. Transport of Proline via Pat4, periplasmatic
   L-proline [periplasm] ⇌ L-proline [cytosol]

351. L-proline transport via ABC system, periplasmatic
   ATP [cytosol] + H2O [cytosol] + L-proline [periplasm] → ADP [cytosol] + H+ [cytosol] + phosphate [cytosol] + L-proline [cytosol]

352. L proline transport in via proton symport, periplasmatic
   H+ [periplasm] + L-proline [periplasm] → H+ [cytosol] + L-proline [cytosol]

353. Na+/Proline-L Symporter, periplasmatic
   Sodium [periplasm] + L-proline [periplasm] → Sodium [cytosol] + L-proline [cytosol]

354. Putrescine diffusion extracellular to periplasm
   Putrescine [extracellular space] ⇌ Putrescine [periplasm]

355. Putrescine-ABC transport, periplasmatic, EC 3.6.3.31
   ATP [cytosol] + H2O [cytosol] + Putrescine [periplasm] → ADP [cytosol] + H+ [cytosol] + phosphate [cytosol] + Putrescine [cytosol]

356. pyruvate diffusion extracellular to periplasm
   Pyruvate [extracellular space] ⇌ Pyruvate [periplasm]

357. Ubiquinone-8 diffusion extracellular to periplasm
   Ubiquinone-8 [extracellular space] ⇌ Ubiquinone-8 [periplasm]

358. R406 diffusion extracellular to periplasm
   R406 [extracellular space] ⇌ R406 [periplasm]

359. R788 (Fostamatinib) diffusion extracellular to periplasm
   R788 (Fostamatinib) [extracellular space] ⇌ R788 (Fostamatinib) [periplasm]

360. D-ribose diffusion extracellular to periplasm
   D-ribose [extracellular space] ⇌ D-ribose [periplasm]

361. D-ribose transport via ABC system, periplasmatic, EC 3.6.3.17
   ATP [cytosol] + H2O [cytosol] + D-ribose [periplasm] → ADP [cytosol] + H+ [cytosol] + phosphate [cytosol] + D-ribose [cytosol]

362. D-ribose transport out via ABC system, periplasmatic
   ATP [cytosol] + H2O [cytosol] + D-ribose [cytosol] → ADP [cytosol] + H+ [cytosol] + phosphate [cytosol] + D-ribose [periplasm]

363. L-Rhamnose diffusion extracellular to periplasm
   L-Rhamnose [extracellular space] ⇌ L-Rhamnose [periplasm]

364. L-rhamnose transport via proton symport, periplasmatic
   H+ [periplasm] + L-Rhamnose [periplasm] ⇌ H+ [cytosol] + L-Rhamnose [cytosol]

365. Salicin diffusion extracellular to periplasm
   Salicin [extracellular space] ⇌ Salicin [periplasm]

366. salicin transport via PEP:Pyr PTS, periplasmatic
   Phosphoenolpyruvate [cytosol] + Salicin [periplasm] → Pyruvate [cytosol] + Salicin 6-phosphate [cytosol]

367. D-glucitol diffusion extracellular to periplasm
   D-glucitol [extracellular space] ⇌ D-glucitol [periplasm]

368. D sorbitol transport via PEPPyr PTS, periplasmatic
   Phosphoenolpyruvate [cytosol] + D-glucitol [periplasm] → Pyruvate [cytosol] + D-Sorbitol 6-phosphate [cytosol]

369. D-serine diffusion extracellular to periplasm
   D-serine [extracellular space] ⇌ D-serine [periplasm]

370. d_Serine transport via proton symport, periplasmatic
   H+ [periplasm] + D-serine [periplasm] ⇌ H+ [cytosol] + D-serine [cytosol]

371. L-serine diffusion extracellular to periplasm
   L-serine [extracellular space] ⇌ L-serine [periplasm]

372. L-serine reversible transport via proton symport, periplasmatic
   H+ [periplasm] + L-serine [periplasm] ⇌ H+ [cytosol] + L-serine [cytosol]

373. Siroheme diffusion extracellular to periplasm
   Siroheme [extracellular space] ⇌ Siroheme [periplasm]

374. Siroheme transport via ABC system, periplasmatic
   ATP [cytosol] + H2O [cytosol] + Siroheme [periplasm] → ADP [cytosol] + H+ [cytosol] + phosphate [cytosol] + Siroheme [cytosol]

375. sulfate diffusion extracellular to periplasm
   sulfate [extracellular space] ⇌ sulfate [periplasm]

376. sulfate transport in via proton symport, periplasmatic
   H+ [periplasm] + sulfate [periplasm] ⇌ H+ [cytosol] + sulfate [cytosol]

377. sulfate transport via ABC system, periplasmatic, EC 3.6.3.25
   ATP [cytosol] + H2O [cytosol] + sulfate [periplasm] → ADP [cytosol] + H+ [cytosol] + phosphate [cytosol] + sulfate [cytosol]

378. Spermidine diffusion extracellular to periplasm
   Spermidine [extracellular space] ⇌ Spermidine [periplasm]

379. spermidine transport via ABC system, periplasmatic, EC 3.6.3.31
   ATP [cytosol] + H2O [cytosol] + Spermidine [periplasm] → ADP [cytosol] + H+ [cytosol] + phosphate [cytosol] + Spermidine [cytosol]

380. Stachyose diffusion extracellular to periplasm
   Stachyose [extracellular space] ⇌ Stachyose [periplasm]

381. stachyose transport via ABC system (import), periplasmatic
   ATP [cytosol] + H2O [cytosol] + Stachyose [periplasm] → ADP [cytosol] + H+ [cytosol] + phosphate [cytosol] + Stachyose [cytosol]

382. Sucrose diffusion extracellular to periplasm
   Sucrose [extracellular space] ⇌ Sucrose [periplasm]

383. sucrose transport via PEP:Pyr PTS, periplasmatic
   Phosphoenolpyruvate [cytosol] + Sucrose [periplasm] → Pyruvate [cytosol] + Sucrose 6-phosphate [cytosol]

384. sulfoacetate diffusion extracellular to periplasm
   sulfoacetate [extracellular space] ⇌ sulfoacetate [periplasm]

385. sulfoacetate transport via ABC system, periplasmatic
   ATP [cytosol] + H2O [cytosol] + sulfoacetate [periplasm] → ADP [cytosol] + H+ [cytosol] + phosphate [cytosol] + sulfoacetate [cytosol]

386. Taurine diffusion extracellular to periplasm
   Taurine [extracellular space] ⇌ Taurine [periplasm]

387. taurine transport via ABC system, periplasmatic, EC 3.6.3.36
   ATP [cytosol] + H2O [cytosol] + Taurine [periplasm] → ADP [cytosol] + H+ [cytosol] + phosphate [cytosol] + Taurine [cytosol]

388. Thiamin diffusion extracellular to periplasm
   Thiamin [extracellular space] ⇌ Thiamin [periplasm]

389. thiamine transport via ABC system, periplasmatic
   ATP [cytosol] + H2O [cytosol] + Thiamin [periplasm] → ADP [cytosol] + H+ [cytosol] + phosphate [cytosol] + Thiamin [cytosol]

390. L-threonine diffusion extracellular to periplasm
   L-threonine [extracellular space] ⇌ L-threonine [periplasm]

391. L-threonine reversible transport via proton symport, periplasmatic
   H+ [periplasm] + L-threonine [periplasm] ⇌ H+ [cytosol] + L-threonine [cytosol]

392. Thymidine diffusion extracellular to periplasm
   Thymidine [extracellular space] ⇌ Thymidine [periplasm]

393. Thymidine Transport in via Proton Symport Reversible, periplasmatic
   H+ [periplasm] + Thymidine [periplasm] ⇌ H+ [cytosol] + Thymidine [cytosol]

394. Trimethylamine N-oxide diffusion extracellular to periplasm
   Trimethylamine N-oxide [extracellular space] ⇌ Trimethylamine N-oxide [periplasm]

395. trimethylamine diffusion extracellular to periplasm
   trimethylamine [extracellular space] ⇌ trimethylamine [periplasm]

396. Trehalose diffusion extracellular to periplasm
   Trehalose [extracellular space] ⇌ Trehalose [periplasm]

397. trehalose transport via PEP:Pyr PTS, periplasmatic, EC 2.7.1.69
   Phosphoenolpyruvate [cytosol] + Trehalose [periplasm] → Pyruvate [cytosol] + alpha,alpha-Trehalose 6-phosphate [cytosol]

398. L-tryptophan diffusion extracellular to periplasm
   L-tryptophan [extracellular space] ⇌ L-tryptophan [periplasm]

399. L-tryptophan reversible transport via proton symport, periplasmatic
   H+ [periplasm] + L-tryptophan [periplasm] ⇌ H+ [cytosol] + L-tryptophan [cytosol]

400. thiosulfate(2-) diffusion extracellular to periplasm
   thiosulfate(2-) [extracellular space] ⇌ thiosulfate(2-) [periplasm]

401. thiosulfate transport via ABC system, periplasmatic, EC 3.6.3.25
   ATP [cytosol] + H2O [cytosol] + thiosulfate(2-) [periplasm] → ADP [cytosol] + H+ [cytosol] + phosphate [cytosol] + thiosulfate(2-) [cytosol]

402. tetradecanoate (n-C14:0) diffusion extracellular to periplasm
   tetradecanoate (n-C14:0) [extracellular space] ⇌ tetradecanoate (n-C14:0) [periplasm]

403. Tetradecanoate transport via proton symport, periplasmatic
   H+ [periplasm] + tetradecanoate (n-C14:0) [periplasm] → H+ [cytosol] + tetradecanoate (n-C14:0) [cytosol]

404. L-tyrosine diffusion extracellular to periplasm
   L-tyrosine [extracellular space] ⇌ L-tyrosine [periplasm]

405. uracil diffusion extracellular to periplasm
   uracil [extracellular space] ⇌ uracil [periplasm]

406. uracil transport in via proton symport, periplasmatic
   H+ [periplasm] + uracil [periplasm] → H+ [cytosol] + uracil [cytosol]

407. Uridine diffusion extracellular to periplasm
   Uridine [extracellular space] ⇌ Uridine [periplasm]

408. Uridine Transport in via Proton Symport Reversible, periplasmatic
   H+ [periplasm] + Uridine [periplasm] ⇌ H+ [cytosol] + Uridine [cytosol]

409. L-valine diffusion extracellular to periplasm
   L-valine [extracellular space] ⇌ L-valine [periplasm]

410. L-valine transport via ABC system, periplasmatic
   ATP [cytosol] + H2O [cytosol] + L-valine [periplasm] → ADP [cytosol] + H+ [cytosol] + phosphate [cytosol] + L-valine [cytosol]

411. L-valine reversible transport via proton symport, periplasmatic
   H+ [periplasm] + L-valine [periplasm] ⇌ H+ [cytosol] + L-valine [cytosol]

412. Xanthine diffusion extracellular to periplasm
   Xanthine [extracellular space] ⇌ Xanthine [periplasm]

413. xanthine transport in via proton symport, periplasmatic
   H+ [periplasm] + Xanthine [periplasm] → H+ [cytosol] + Xanthine [cytosol]

414. xanthosine diffusion extracellular to periplasm
   xanthosine [extracellular space] ⇌ xanthosine [periplasm]

415. Xanthosine transport via proton symport (periplasm), periplasmatic
   H+ [periplasm] + xanthosine [periplasm] ⇌ H+ [cytosol] + xanthosine [cytosol]

416. aldehydo-D-xylose diffusion extracellular to periplasm
   aldehydo-D-xylose [extracellular space] ⇌ aldehydo-D-xylose [periplasm]

417. D-xylose transport via ABC system, periplasmatic
   ATP [cytosol] + H2O [cytosol] + aldehydo-D-xylose [periplasm] → ADP [cytosol] + H+ [cytosol] + phosphate [cytosol] + aldehydo-D-xylose [cytosol]

418. D-Xylose Reversible Transport, periplasmatic
   aldehydo-D-xylose [periplasm] ⇌ aldehydo-D-xylose [cytosol]

419. Zinc diffusion extracellular to periplasm
   Zinc [extracellular space] ⇌ Zinc [periplasm]

420. zinc transport via ABC system, periplasmatic, EC 3.6.3.5
   ATP [cytosol] + H2O [cytosol] + Zinc [periplasm] → ADP [cytosol] + H+ [cytosol] + phosphate [cytosol] + Zinc [cytosol]

Subsystem: Transport, periplasmatic